One subsystem of AGORA2 Pseudomonas stutzeri SLG510A3 8, a genome-scale metabolic model of Pseudomonas stutzeri SLG510A3 8, version 2.01: 4 reactions and 4 genes.
Reactions are grouped by the subsystem they have in other AGORA2 strains.

reaction | equation | compartment | EC | gene rule | PMID
GTP Cyclohydrolase I | GTP + H2O → 7,8-dihydroneopterin 3-triphosphate(4-) + Formate + H+ | cytoplasm | 3.5.4.16 | Pseudomonas_stutzeri_SLG510A3_8__.RAST.CDS.2069 or Pseudomonas_stutzeri_SLG510A3_8__.RAST.CDS.2446 | -
Tetrahydrobiopterin-4A-Carbinolamine Dehydratase | 4a-hydroxytetrahydrobiopterin → 6,7-dihydrobiopterin + H2O | cytoplasm | - | Pseudomonas_stutzeri_SLG510A3_8__.RAST.CDS.3688 | -
6, 7-Dihydropteridine Reductase | 6,7-dihydrobiopterin + H+ + NADH → NAD+ + 5,6,7,8-tetrahydrobiopterin | cytoplasm | 1.5.1.34 | Pseudomonas_stutzeri_SLG510A3_8__.RAST.CDS.343 | -
NADPH:6, 7-Dihydropteridine Oxidoreductase Ec:1.5.1.34 | 6,7-dihydrobiopterin + H+ + NADPH → NADP+ + 5,6,7,8-tetrahydrobiopterin | cytoplasm | - | Pseudomonas_stutzeri_SLG510A3_8__.RAST.CDS.343 | -

Subsystem: Tetrahydrobiopterin metabolism